Staphylococcus_aureus_RF122_SEED_model (yw595/SEED): Heme and Siroheme Biosynthesis
Organism: Staphylococcus aureus RF122
12 reactions and 12 genes.

1. S-Adenosyl-L-methionine:uroporphyrin-III C-methyltransferase, EC 4.99.1.4
   2 H+ + Siroheme <-> Sirohydrochlorin + Fe2+  (cytosol)
   Genes: peg.2219

2. Protoporphyrin ferro-lyase, EC 4.99.1.1
   Protoporphyrin + Fe2+ <-> Heme + 2 H+  (cytosol)
   Genes: peg.1707

3. Succinyl-CoA:glycine C-succinyl-transferase(decarboxylating), EC 2.3.1.37
   Glycine + H+ + Succinyl-CoA -> CoA + CO2 + 5-Aminolevulinate  (cytosol)
   Genes: peg.1846

4. 5-Aminolevulinate hydro-lyase(adding 5-aminolevulinate and, EC 4.2.1.24
   2 5-Aminolevulinate -> 2 H2O + H+ + Porphobilinogen  (cytosol)
   Genes: peg.1486

5. Porphobilinogen ammonia-lyase (polymerizing), EC 4.3.1.8
   H2O + 4 Porphobilinogen -> 4 NH3 + Hydroxymethylbilane  (cytosol)
   Genes: peg.1488

6. Hydroxymethylbilane hydro-lyase(cyclizing), EC 4.2.1.75
   Hydroxymethylbilane <-> H2O + UroporphyrinogenIII  (cytosol)
   Genes: peg.1487

7. Uroporphyrinogen-III carboxy-lyase, EC 4.1.1.37
   4 H+ + UroporphyrinogenIII <-> 4 CO2 + CoproporphyrinogenIII  (cytosol)
   Genes: peg.1708

8. S-Adenosyl-L-methionine:uroporphyrin-III C-methyltransferase, EC 2.1.1.107
   2 S-Adenosyl-L-methionine + UroporphyrinogenIII <-> 2 S-Adenosyl-homocysteine + 2 H+ + Precorrin 2  (cytosol)
   Genes: peg.2216

9. (S)-4-Amino-5-oxopentanoate 4,5-aminomutase, EC 5.4.3.8
   5-Aminolevulinate <-> L-Glutamate1-semialdehyde  (cytosol)
   Genes: (peg.1740) or (peg.1485)

10. L-glutamate-semialdehyde: NADP+, EC 1.2.1.70
   NADPH + H+ + L-Glutamyl-tRNA-Glu <-> NADP + L-Glutamate1-semialdehyde + tRNA-Glu  (cytosol)
   Genes: peg.1490

11. Protoporphyrinogen-IX:oxygen oxidoreductase, EC 1.3.3.4
   3 O2 + 2 ProtoporphyrinogenIX <-> 6 H2O + 2 Protoporphyrin  (cytosol)
   Genes: peg.1706

12. Uroporphyrinogen I carboxy-lyase, EC 4.1.1.37
   4 H+ + UroporphyrinogenI <-> 4 CO2 + CoproporphyrinogenI  (cytosol)
   Genes: peg.1708

Genes: peg.2219, peg.1708, peg.1488, peg.1846, peg.1490, peg.1707, peg.1706, peg.1486, peg.1487, peg.2216, peg.1740, peg.1485